Purine metabolism in an organism or community that the file does not name
Subsystem of SRR9220393.asm1 (Gibbons-Lab/2021_microbiome_course_data), a genome-scale metabolic model of an organism or community that the file does not name. It holds 11 reactions and 9 genes.
The model file names no subsystems; reactions are grouped by the subsystem or pathway that their identifiers have in BiGG, VMH, KEGG or MetaCyc, so a group may be only a fragment of its pathway.

- DGDP + H+ + Phosphoenolpyruvate => DGTP + Pyruvate in the cytosol. DGTP:pyruvate 2-O-phosphotransferase, cytosol (EC 2.7.1.40), encoded by k141_102_162 or k141_210_20.
- Allantoin [extracellular space] + H+ [extracellular space] => Allantoin [cytosol] + H+ [cytosol]. Allantoin transport in via proton symport, encoded by k141_243_4.
- ATP + Reduced FMN => DATP + FMN C17H19N4O9P + H2O in the cytosol. ANTDR, encoded by k141_179_13.
- ATP + Deoxyguanosine => ADP + DGMP + H+ in the cytosol. Deoxyguanosine kinase (EC 2.7.1.113, 2.7.1.145, 2.7.1.74), encoded by k141_256_17.
- ATP + GTP + 6 H+ => AMP + PppGpp in the cytosol. GDPDPKE, encoded by k141_256_15.
- H2O + PppGpp => 8 H+ + Phosphate + Guanosine 3',5'-bis(diphosphate) in the cytosol. GDTPR, encoded by k141_124_45.
- H2O + PppGpp => GTP + 7 H+ + Diphosphate in the cytosol. PPGPPDPE, encoded by k141_256_15.
- Guanosine + H2O => Guanine + D-Ribose in the cytosol. Ribosylpyrimidine nucleosidase (EC 3.2.2.1, 3.2.2.8), encoded by k141_235_15.
- ATP + IDP <=> ADP + ITP in the cytosol. Nucleoside diphosphate kinase  ATPIDP (EC 2.7.4.6), encoded by k141_124_65.
- Reduced FMN + GTP => DGTP + FMN C17H19N4O9P + H2O in the cytosol. RNTR2_2, encoded by k141_179_13.
- DADP + H+ + Phosphoenolpyruvate => DATP + Pyruvate in the cytosol. DATP:pyruvate O2-phosphotransferase Purine metabolism EC:2.7.1.40, encoded by k141_210_20.

Genes: k141_102_162, k141_210_20, k141_243_4, k141_179_13, k141_256_17, k141_256_15, k141_124_45, k141_235_15, k141_124_65